Limosilactobacillus_mucosae_MAG_02__testmultiplegenomes.RAST.fbamodel (TheMEMOLab/SalmonMicrobialGenomeAtlas_SMGA): Purine metabolism
Organism: Limosilactobacillus mucosae
51 reactions and 45 genes.
The model file names no subsystems; reactions are grouped by the subsystem or pathway that their identifiers have in BiGG, VMH, KEGG or MetaCyc, so a group may be only a fragment of its pathway.

reaction | equation | compartment | EC | gene rule | PMID
ATP:AMP phosphotransferase | ATP + AMP + H+ ⇌ 2 ADP | cytosol_0 | 2.7.4.3 | Limosilactobacillus_mucosae_MAG_02__testmultiplegenomes.RAST.CDS.665 | -
N6 1 2 dicarboxyethylAMP AMP lyase fumarate forming | Adenylosuccinate ⇌ AMP + Fumarate | cytosol_0 | 4.3.2.2 | Limosilactobacillus_mucosae_MAG_02__testmultiplegenomes.RAST.CDS.1549 or Limosilactobacillus_mucosae_MAG_02__testmultiplegenomes.RAST.CDS.1549 | -
1 5 Phosphoribosyl 5 amino 4 N succinocarboxamide imidazole AMP lyase | SAICAR ⇌ H+ + Fumarate + AICAR | cytosol_0 | 4.3.2.2 | Limosilactobacillus_mucosae_MAG_02__testmultiplegenomes.RAST.CDS.1549 | -
1 5 Phosphoribosyl 5 amino 4 imidazolecarboxamide pyrophosphate phosphoribosyltransferase | PPi + H+ + AICAR ⇌ PRPP + 5-Amino-4-imidazolecarboxyamide | cytosol_0 | 2.4.2.7 | Limosilactobacillus_mucosae_MAG_02__testmultiplegenomes.RAST.CDS.72 or Limosilactobacillus_mucosae_MAG_02__testmultiplegenomes.RAST.CDS.1346 | -
AMP diphosphate phospho D ribosyltransferase | PRPP + Adenine → PPi + AMP + H+ | cytosol_0 | 2.4.2.7, 2.4.2.8 | Limosilactobacillus_mucosae_MAG_02__testmultiplegenomes.RAST.CDS.72 or Limosilactobacillus_mucosae_MAG_02__testmultiplegenomes.RAST.CDS.1346 | -
5 phosphoribosylamine diphosphate phospho alpha D ribosyltransferase glutamate amidating | H2O + L-Glutamine + PRPP → PPi + L-Glutamate + H+ + 5-Phosphoribosylamine | cytosol_0 | 2.4.2.14 | Limosilactobacillus_mucosae_MAG_02__testmultiplegenomes.RAST.CDS.711 | -
5-Phospho-D-ribosylamine:glycine ligase (ADP-forming) | ATP + Glycine + 5-Phosphoribosylamine → ADP + Phosphate + H+ + GAR | cytosol_0 | 6.3.4.13 | Limosilactobacillus_mucosae_MAG_02__testmultiplegenomes.RAST.CDS.707 | -
10 Formyltetrahydrofolate 5 phosphoribosylglycinamide formyltransferase | 10-Formyltetrahydrofolate + GAR ⇌ H+ + Tetrahydrofolate + N-Formyl-GAR | cytosol_0 | 2.1.2.2 | Limosilactobacillus_mucosae_MAG_02__testmultiplegenomes.RAST.CDS.709 | -
10 Formyltetrahydrofolate 5 phosphoribosyl 5 amino 4 imidazolecarboxamide formyltransferase | 10-Formyltetrahydrofolate + AICAR ⇌ Tetrahydrofolate + FAICAR | cytosol_0 | 2.1.2.3 | Limosilactobacillus_mucosae_MAG_02__testmultiplegenomes.RAST.CDS.708 | -
IMP 1,2-hydrolase (decyclizing) | H2O + IMP ⇌ FAICAR | cytosol_0 | 2.1.2.3, 3.5.4.10 | Limosilactobacillus_mucosae_MAG_02__testmultiplegenomes.RAST.CDS.708 | -
5 Phosphoribosylformylglycinamide L glutamine amido ligase ADP forming | H2O + ATP + L-Glutamine + N-Formyl-GAR → ADP + Phosphate + L-Glutamate + H+ + 5'-Phosphoribosylformylglycinamidine | cytosol_0 | 6.3.5.3 | Limosilactobacillus_mucosae_MAG_02__testmultiplegenomes.RAST.CDS.1547 and Limosilactobacillus_mucosae_MAG_02__testmultiplegenomes.RAST.CDS.712 and (Limosilactobacillus_mucosae_MAG_02__testmultiplegenomes.RAST.CDS.713 or Limosilactobacillus_mucosae_MAG_02__testmultiplegenomes.RAST.CDS.1546) | -
2 Formamido N1 5 phosphoribosylacetamidine cyclo ligase ADP forming | ATP + 5'-Phosphoribosylformylglycinamidine → ADP + Phosphate + H+ + AIR | cytosol_0 | 6.3.3.1 | Limosilactobacillus_mucosae_MAG_02__testmultiplegenomes.RAST.CDS.710 | -
5 amino 1 5 phospho D ribosylimidazole carbon dioxide ligase ADP forming | ATP + H2CO3 + AIR → ADP + Phosphate + H+ + 5-phosphoribosyl-5-carboxyaminoimidazole | cytosol_0 | 6.3.4.18 | Limosilactobacillus_mucosae_MAG_02__testmultiplegenomes.RAST.CDS.1550 | -
5-carboxyamino-1-(5-phospho-D-ribosyl)imidazole carboxymutase | 5-phosphoribosyl-5-carboxyaminoimidazole ⇌ 5'-Phosphoribosyl-4-carboxy-5-aminoimidazole | cytosol_0 | 5.4.99.18 | Limosilactobacillus_mucosae_MAG_02__testmultiplegenomes.RAST.CDS.1693 or Limosilactobacillus_mucosae_MAG_02__testmultiplegenomes.RAST.CDS.1551 | -
1 5 Phosphoribosyl 5 amino 4 carboxyimidazole L aspartate ligase ADP forming | ATP + L-Aspartate + 5'-Phosphoribosyl-4-carboxy-5-aminoimidazole → ADP + Phosphate + H+ + SAICAR | cytosol_0 | 6.3.2.6 | Limosilactobacillus_mucosae_MAG_02__testmultiplegenomes.RAST.CDS.1548 | -
XMP:pyrophosphate phosphoribosyltransferase | PRPP + XAN → PPi + H+ + XMP | cytosol_0 | 2.4.2.22, 2.4.2.8 | Limosilactobacillus_mucosae_MAG_02__testmultiplegenomes.RAST.CDS.680 | -
Xanthosine 5'-phosphate phosphohydrolase | H2O + XMP → Phosphate + Xanthosine | cytosol_0 | 3.1.3.5 | (Limosilactobacillus_mucosae_MAG_02__testmultiplegenomes.RAST.CDS.1254 or Limosilactobacillus_mucosae_MAG_02__testmultiplegenomes.RAST.CDS.270) or (Limosilactobacillus_mucosae_MAG_02__testmultiplegenomes.RAST.CDS.1182 or Limosilactobacillus_mucosae_MAG_02__testmultiplegenomes.RAST.CDS.720 or Limosilactobacillus_mucosae_MAG_02__testmultiplegenomes.RAST.CDS.1367) | -
Xanthosine:orthophosphate ribosyltransferase | Phosphate + Xanthosine ⇌ XAN + Ribose 1-phosphate | cytosol_0 | 2.4.2.-, 2.4.2.1 | Limosilactobacillus_mucosae_MAG_02__testmultiplegenomes.RAST.CDS.976 | -
inosine phosphate alpha D ribosyltransferase | Phosphate + Inosine ⇌ HYXN + Ribose 1-phosphate | cytosol_0 | 2.4.2.1, 2.4.2.15 | Limosilactobacillus_mucosae_MAG_02__testmultiplegenomes.RAST.CDS.976 | -
Deoxyinosine:orthophosphate ribosyltransferase | Phosphate + Deoxyinosine ⇌ HYXN + deoxyribose-1-phosphate | cytosol_0 | 2.4.2.1, 2.4.2.4 | Limosilactobacillus_mucosae_MAG_02__testmultiplegenomes.RAST.CDS.976 | -
Deoxyadenosine:orthophosphate ribosyltransferase | Phosphate + Deoxyadenosine ⇌ Adenine + deoxyribose-1-phosphate | cytosol_0 | 2.4.2.1 | Limosilactobacillus_mucosae_MAG_02__testmultiplegenomes.RAST.CDS.976 | -
Adenine aminohydrolase | H2O + H+ + Adenine → NH3 + HYXN | cytosol_0 | 3.5.4.2 | Limosilactobacillus_mucosae_MAG_02__testmultiplegenomes.RAST.CDS.951 | -
Adenosine phosphate alpha D ribosyltransferase | Phosphate + Adenosine ⇌ Adenine + Ribose 1-phosphate | cytosol_0 | 2.4.2.1 | Limosilactobacillus_mucosae_MAG_02__testmultiplegenomes.RAST.CDS.976 | -
guanosine phosphate alpha D ribosyltransferase | Phosphate + Guanosine ⇌ Guanine + Ribose 1-phosphate | cytosol_0 | 2.4.2.1, 2.4.2.15 | Limosilactobacillus_mucosae_MAG_02__testmultiplegenomes.RAST.CDS.976 | -
Deoxyguanosine:orthophosphate ribosyltransferase | Phosphate + Deoxyguanosine ⇌ Guanine + deoxyribose-1-phosphate | cytosol_0 | 2.4.2.1, 2.4.2.4 | Limosilactobacillus_mucosae_MAG_02__testmultiplegenomes.RAST.CDS.976 | -
IMP:NAD+ oxidoreductase | H2O + NAD + IMP ⇌ NADH + H+ + XMP | cytosol_0 | 1.1.1.205 | Limosilactobacillus_mucosae_MAG_02__testmultiplegenomes.RAST.CDS.178 or Limosilactobacillus_mucosae_MAG_02__testmultiplegenomes.RAST.CDS.77 or Limosilactobacillus_mucosae_MAG_02__testmultiplegenomes.RAST.CDS.504 | -
XTP pyrophosphohydrolase | H2O + XTP → PPi + 2 H+ + XMP | cytosol_0 | 3.6.1.-, 3.6.1.19, 3.6.1.66 | Limosilactobacillus_mucosae_MAG_02__testmultiplegenomes.RAST.CDS.502 | -
guanosine 3 5 bisdiphosphate 3 diphosphohydrolase | H2O + Guanosine 3',5'-bis(diphosphate) → PPi + GDP | cytosol_0 | 3.1.7.2 | Limosilactobacillus_mucosae_MAG_02__testmultiplegenomes.RAST.CDS.583 or Limosilactobacillus_mucosae_MAG_02__testmultiplegenomes.RAST.CDS.5 or Limosilactobacillus_mucosae_MAG_02__testmultiplegenomes.RAST.CDS.4 | -
Inosine 5'-triphosphate pyrophosphohydrolase | H2O + ITP → PPi + 2 H+ + IMP | cytosol_0 | 3.6.1.-, 3.6.1.19, 3.6.1.8 | Limosilactobacillus_mucosae_MAG_02__testmultiplegenomes.RAST.CDS.502 | -
Inosine 5'-monophosphate phosphohydrolase | H2O + IMP → Phosphate + Inosine | cytosol_0 | 3.1.3.5, 3.1.3.99 | (Limosilactobacillus_mucosae_MAG_02__testmultiplegenomes.RAST.CDS.1254 or Limosilactobacillus_mucosae_MAG_02__testmultiplegenomes.RAST.CDS.270) or (Limosilactobacillus_mucosae_MAG_02__testmultiplegenomes.RAST.CDS.1367 or Limosilactobacillus_mucosae_MAG_02__testmultiplegenomes.RAST.CDS.1182 or Limosilactobacillus_mucosae_MAG_02__testmultiplegenomes.RAST.CDS.720) | -
Guanosine 5'-monophosphate phosphohydrolase | H2O + GMP → Phosphate + Guanosine | cytosol_0 | 3.1.3.5 | (Limosilactobacillus_mucosae_MAG_02__testmultiplegenomes.RAST.CDS.1254 or Limosilactobacillus_mucosae_MAG_02__testmultiplegenomes.RAST.CDS.270) or (Limosilactobacillus_mucosae_MAG_02__testmultiplegenomes.RAST.CDS.1367 or Limosilactobacillus_mucosae_MAG_02__testmultiplegenomes.RAST.CDS.720 or Limosilactobacillus_mucosae_MAG_02__testmultiplegenomes.RAST.CDS.1182) | -
2 Deoxyguanosine 5 triphosphate oxydized thioredoxin 2 oxidoreductase | GTP + trdrd → H2O + dGTP + trdox | cytosol_0 | 1.17.4.2 | Limosilactobacillus_mucosae_MAG_02__testmultiplegenomes.RAST.CDS.987 | -
dGTP pyruvate 2 O phosphotransferase | Pyruvate + dGTP ⇌ Phosphoenolpyruvate + H+ + dGDP | cytosol_0 | 2.7.1.40 | Limosilactobacillus_mucosae_MAG_02__testmultiplegenomes.RAST.CDS.996 | -
dATP pyruvate 2 O phosphotransferase | Pyruvate + dATP ⇌ Phosphoenolpyruvate + H+ + dADP | cytosol_0 | 2.7.1.40 | Limosilactobacillus_mucosae_MAG_02__testmultiplegenomes.RAST.CDS.996 | -
ATP dAMP phosphotransferase | ATP + H+ + dAMP ⇌ ADP + dADP | cytosol_0 | 2.7.4.11, 2.7.4.3 | Limosilactobacillus_mucosae_MAG_02__testmultiplegenomes.RAST.CDS.665 | -
ATP:(d)GMP phosphotransferase | ATP + H+ + dGMP ⇌ ADP + dGDP | cytosol_0 | 2.7.4.12, 2.7.4.8 | Limosilactobacillus_mucosae_MAG_02__testmultiplegenomes.RAST.CDS.537 | -
rxn04457 | 5-Hydroxy-2-oxo-4-ureido-2,5-dihydro-1H-imidazole-5-carboxylate → CO2 + (R)-Allantoin | cytosol_0 | - | unknown gene | -
Adenosine 5'-monophosphate phosphohydrolase | H2O + AMP → Phosphate + Adenosine | cytosol_0 | 3.1.3.5 | Limosilactobacillus_mucosae_MAG_02__testmultiplegenomes.RAST.CDS.1254 or Limosilactobacillus_mucosae_MAG_02__testmultiplegenomes.RAST.CDS.270 | -
ADPribose ribophosphohydrolase | H2O + ADPribose → AMP + 2 H+ + ribose-5-phosphate | cytosol_0 | 3.6.1.-, 3.6.1.13, 3.6.1.21 | Limosilactobacillus_mucosae_MAG_02__testmultiplegenomes.RAST.CDS.1501 | -
2 Deoxyadenosine 5 diphosphate oxidized thioredoxin 2 oxidoreductase | ADP + trdrd → H2O + dADP + trdox | cytosol_0 | 1.17.4.1 | Limosilactobacillus_mucosae_MAG_02__testmultiplegenomes.RAST.CDS.416 and Limosilactobacillus_mucosae_MAG_02__testmultiplegenomes.RAST.CDS.417 | -
GTP pyruvate 2 O phosphotransferase | Pyruvate + GTP → GDP + Phosphoenolpyruvate + H+ | cytosol_0 | 2.7.1.40 | Limosilactobacillus_mucosae_MAG_02__testmultiplegenomes.RAST.CDS.996 | -
ATP GTP 3 diphosphotransferase | ATP + GTP → AMP + 2 H+ + Guanosine 5'-triphosphate,3'-diphosphate | cytosol_0 | 2.7.6.5 | (Limosilactobacillus_mucosae_MAG_02__testmultiplegenomes.RAST.CDS.4 or Limosilactobacillus_mucosae_MAG_02__testmultiplegenomes.RAST.CDS.5 or Limosilactobacillus_mucosae_MAG_02__testmultiplegenomes.RAST.CDS.583) or Limosilactobacillus_mucosae_MAG_02__testmultiplegenomes.RAST.CDS.1440 | -
GTP phosphohydrolase (vesicle-releasing) | H2O + GTP → Phosphate + GDP + H+ | cytosol_0 | 3.6.1.15, 3.6.1.5, 3.6.5.1 | Limosilactobacillus_mucosae_MAG_02__testmultiplegenomes.RAST.CDS.1210 | -
2 Deoxyguanosine 5 diphosphate oxidized thioredoxin 2 oxidoreductase | GDP + trdrd → H2O + dGDP + trdox | cytosol_0 | 1.17.4.1 | (Limosilactobacillus_mucosae_MAG_02__testmultiplegenomes.RAST.CDS.416 and Limosilactobacillus_mucosae_MAG_02__testmultiplegenomes.RAST.CDS.417) or (Limosilactobacillus_mucosae_MAG_02__testmultiplegenomes.RAST.CDS.499 or Limosilactobacillus_mucosae_MAG_02__testmultiplegenomes.RAST.CDS.314) | -
2'-Deoxyinosine-5'-triphosphate pyrophosphohydrolase | H2O + dITP → PPi + 2 H+ + dIMP | cytosol_0 | 3.6.1.-, 3.6.1.19 | Limosilactobacillus_mucosae_MAG_02__testmultiplegenomes.RAST.CDS.502 | -
ATP GMP phosphotransferase | ATP + H+ + GMP ⇌ ADP + GDP | cytosol_0 | 2.7.4.8 | Limosilactobacillus_mucosae_MAG_02__testmultiplegenomes.RAST.CDS.537 | -
2 Deoxyadenosine 5 triphosphate oxydized thioredoxin 2 oxidoreductase | ATP + trdrd → H2O + dATP + trdox | cytosol_0 | 1.17.4.2 | Limosilactobacillus_mucosae_MAG_02__testmultiplegenomes.RAST.CDS.987 | -
2'-Deoxyguanosine 5'-monophosphate phosphohydrolase | H2O + dGMP → Phosphate + Deoxyguanosine | cytosol_0 | 3.1.3.5 | (Limosilactobacillus_mucosae_MAG_02__testmultiplegenomes.RAST.CDS.720 or Limosilactobacillus_mucosae_MAG_02__testmultiplegenomes.RAST.CDS.1182 or Limosilactobacillus_mucosae_MAG_02__testmultiplegenomes.RAST.CDS.1367) or (Limosilactobacillus_mucosae_MAG_02__testmultiplegenomes.RAST.CDS.1254 or Limosilactobacillus_mucosae_MAG_02__testmultiplegenomes.RAST.CDS.270) or Limosilactobacillus_mucosae_MAG_02__testmultiplegenomes.RAST.CDS.590 | -
ATP:deoxyguanosine 5'-phosphotransferase | ATP + Deoxyguanosine → ADP + H+ + dGMP | cytosol_0 | 2.7.1.113 | (Limosilactobacillus_mucosae_MAG_02__testmultiplegenomes.RAST.CDS.1106 or Limosilactobacillus_mucosae_MAG_02__testmultiplegenomes.RAST.CDS.812) and (Limosilactobacillus_mucosae_MAG_02__testmultiplegenomes.RAST.CDS.1106 or Limosilactobacillus_mucosae_MAG_02__testmultiplegenomes.RAST.CDS.812) | -
ATP:deoxyadenosine 5'-phosphotransferase | ATP + Deoxyadenosine → ADP + H+ + dAMP | cytosol_0 | 2.7.1.76 | (Limosilactobacillus_mucosae_MAG_02__testmultiplegenomes.RAST.CDS.1106 or Limosilactobacillus_mucosae_MAG_02__testmultiplegenomes.RAST.CDS.812) and (Limosilactobacillus_mucosae_MAG_02__testmultiplegenomes.RAST.CDS.1106 or Limosilactobacillus_mucosae_MAG_02__testmultiplegenomes.RAST.CDS.812) | -
2'-Deoxyadenosine 5'-monophosphate phosphohydrolase | H2O + dAMP → Phosphate + Deoxyadenosine | cytosol_0 | 3.1.3.5 | (Limosilactobacillus_mucosae_MAG_02__testmultiplegenomes.RAST.CDS.270 or Limosilactobacillus_mucosae_MAG_02__testmultiplegenomes.RAST.CDS.1254) or (Limosilactobacillus_mucosae_MAG_02__testmultiplegenomes.RAST.CDS.1182 or Limosilactobacillus_mucosae_MAG_02__testmultiplegenomes.RAST.CDS.720 or Limosilactobacillus_mucosae_MAG_02__testmultiplegenomes.RAST.CDS.1367) | -